IFFL_catalytic_stage2 (tkn-tub/bioelectrodynamics): genome-scale metabolic model of an organism or community that the file does not name
File IFFL_catalytic_stage2.mat in the GitHub repository tkn-tub/bioelectrodynamics.

The model has 1998 reactions, 1575 metabolites and 0 genes. Metabolites by compartment: cytosol 1575.
The model file names no subsystems; reactions are grouped by the subsystem or pathway that their identifiers have in BiGG, VMH, KEGG or MetaCyc, so a group may be only a fragment of its pathway.

Subsystems (reactions, genes):
- Fatty acid oxidation: 424, 0
- Reactions with no subsystem: 148, 0
- Fatty acid synthesis: 144, 0
- Cholesterol metabolism: 140, 0
- Glycerophospholipid metabolism: 83, 0
- Drug metabolism: 72, 0
- Carnitine shuttle: 55, 0
- Nucleotide Salvage Pathway: 55, 0
- EICOSANOID METABOLISM: 52, 0
- Inositol phosphate metabolism: 38, 0
- Valine, leucine, and isoleucine metabolism: 38, 0
- Tyrosine metabolism: 34, 0
- Nucleotides: 31, 0
- VITAMIN A METABOLISM: 28, 0
- Sphingolipid metabolism: 26, 0
- Fatty acid activation: 25, 0
- Glycolysis / Gluconeogenesis: 25, 0
- Alternate Carbon Metabolism: 22, 0
- Bile acid synthesis: 21, 0
- Arachidonic acid metabolism: 17, 0
- Cofactor and Prosthetic Group Biosynthesis: 17, 0
- Pentose phosphate pathway: 17, 0
- Keratan sulfate degradation: 16, 0
- Lysine metabolism: 15, 0
- Tryptophan metabolism: 15, 0
- Fatty acid elongation: 14, 0
- Arginine and proline metabolism: 13, 0
- Pyruvate metabolism: 13, 0
- Methionine and cysteine metabolism: 13, 0
- Purine and Pyrimidine Biosynthesis: 13, 0
- Citric Acid Cycle: 12, 0
- Fatty acid oxidation, peroxisome: 12, 0
- Aminosugar metabolism: 11, 0
- Fatty Acid Metabolism: 11, 0
- Fructose and mannose metabolism: 11, 0
- NAD Metabolism: 10, 0
- Phenylalanine metabolism: 10, 0
- Propanoate metabolism: 10, 0
- Cysteine Metabolism: 9, 0
- Pentose and glucuronate interconversions: 9, 0
- Pyrimidine catabolism: 9, 0
- R Group Synthesis: 9, 0
- Starch and sucrose metabolism: 9, 0
- ANDROGEN AND ESTROGEN SYNTHESIS AND METABOLISM: 8, 0
- C5-Branched dibasic acid metabolism: 8, 0
- Glycosphingolipid metabolism: 8, 0
- Ascorbate and aldarate metabolism: 8, 0
- beta-Alanine metabolism: 7, 0
- Galactose metabolism: 7, 0
- LINOLEATE METABOLISM: 7, 0
- N-Glycan biosynthesis: 7, 0
- Purine catabolism: 7, 0
- Steroid Metabolism: 7, 0
- Glutamate metabolism: 6, 0
- Heme synthesis: 6, 0
- Oxidative Phosphorylation: 6, 0
- Alanine and Aspartate Metabolism: 5, 0
- Folate Metabolism: 5, 0
- Histidine metabolism: 5, 0
- Transport, extracellular: 5, 0
- Triacylglycerol Synthesis: 5, 0
- UREA CYCLE: 5, 0
- Steroid biosynthesis: 4, 0
- Glutathione metabolism: 4, 0
- Glycine and Serine Metabolism: 4, 0
- N-glycan metabolism: 4, 0
- Pyrimidine synthesis: 4, 0
- Methylglyoxal Metabolism: 4, 0
- TETRAHYDROBIOPTERIN METABOLISM: 4, 0
- Thiamine metabolism: 4, 0
- Urea cycle/amino group metabolism: 4, 0
- Vitamin B6 metabolism: 4, 0
- Vitamin D: 4, 0
- VITAMIN E METABOLISM: 4, 0
- Cell Envelope Biosynthesis: 3, 0
- Butanoate metabolism: 3, 0
- CoA Catabolism: 3, 0
- COA SYNTHESIS: 3, 0
- Glycine, serine, alanine, and threonine metabolism: 3, 0
- Glycine, serine and threonine metabolism: 3, 0
- Glyoxylate and dicarboxylate metabolism: 3, 0
- Heme Degradation: 3, 0
- Methionine Metabolism: 3, 0
- Tyrosine, Tryptophan, and Phenylalanine Metabolism: 3, 0
- Pyrimidine metabolism: 3, 0
- Purine synthesis: 3, 0
- Hippurate metabolism: 2, 0
- Leukotriene metabolism: 2, 0
- Nucleotide Metabolism: 2, 0
- Purine metabolism: 2, 0
- Nucleotide interconversion: 2, 0
- PHOSPHATIDYLINOSITOL PHOSPHATE METABOLISM: 2, 0
- Taurine and hypotaurine metabolism: 2, 0
- Tetrahydrobiopterin: 2, 0
- VITAMIN D METABOLISM: 2, 0
- Aminosugars metabolism: 1, 0
- Bile Acid Biosynthesis: 1, 0
- Biotin metabolism: 1, 0
- CYP Metabolism: 1, 0
- Threonine and Lysine Metabolism: 1, 0
- Glyoxylate Metabolism: 1, 0
- Heme Biosynthesis: 1, 0
- One carbon pool by folate: 1, 0
- Redox Metabolism: 1, 0
- O-glycan metabolism: 1, 0
- Protein formation: 1, 0
- IMP Biosynthesis: 1, 0
- Pyrimidine Biosynthesis: 1, 0
- ROS Detoxification: 1, 0
- Alternate Carbon and Nitrogen source, Dipeptide Metabolism: 1, 0
- Ubiquinone Biosynthesis: 1, 0
- Vitamin B2 metabolism: 1, 0
- Vitamin C metabolism: 1, 0

Biomass reaction Biomass Reaction: 0.39656 L-Alanine + 0.011499 Lysophosphatidic Acid + 0.048664 Adenosine Monophosphate + 0.32572 L-Arginine + 0.21541 L-Asparagine + 0.28276 L-Aspartate + 25.1735 Adenosine Triphosphate + 0.020931 Cholesterol + 0.042373 Cytidine 5'-Monophosphate + 0.12715 L-Cysteine + 0.0036682 Diglyceride + 0.021495 Deoxyadenosine Monophosphate + 0.014937 Deoxycytidylic Acid + 0.014937 Dgmp + 0.021495 Deoxythymidine-5'-Phosphate + 0.52803 D-Glucose 6-Phosphate + 0.28044 L-Glutamine + 0.42443 L-Glutamate + 0.36695 Glycine + 0.043711 Guanosine-5'-Monophosphate + 25.1735 Water + 0.0048508 Hexadecanoate (N-C16:0) + 0.0012223 Hexadecenoate (N-C16:1) + 0.15386 L-Histidine + 0.25953 L-Isoleucine + 0.58061 L-Leucine + 0.35185 L-Lysine + 0.12657 L-Methionine + 0.0047367 Octadecanoate (N-C18:0) + 0.0038531 Octadecenoate (N-C18:1) + 0.0037417 1-Phosphatidyl-1D-Myo-Inositol + 0.031527 Phosphatidylcholine + 0.021107 Phosphatidylethanolamine + 0.008918 Phosphatidylglycerol + 0.21425 L-Phenylalanine + 0.34663 L-Proline + 0.0010247 Phosphatidylserine + 0.47668 L-Serine + 0.0070497 Sphingomyelin + 0.0027424 Triglyceride + 0.30366 L-Threonine + 0.069674 L-Tryptophan + 0.0013616 Tetradecanoic Acid + 0.15619 L-Tyrosine + 0.046025 Uridine-5'-Monophosphate + 0.34721 L-Valine => 25.1735 Adenosine Diphosphate + 25.1735 Proton + 25.1735 Orthophosphate